One subsystem of filtered-Reactions.tbl (DriesClose/Validation-PaRMMoSaHN), a genome-scale metabolic model of an organism or community that the file does not name: 17 reactions and 6 genes.

1. Ethanol:NAD+ oxidoreductase, EC 1.1.1.1
   NAD + Ethanol <=> H+ + NADH + Acetaldehyde  (cytosol)
   Genes: OCPOBL_06535 or OCPOBL_15640
   KEGG R00754; MetaNetX MNXR95725

2. Glycerol:NAD+ oxidoreductase, EC 1.1.1.1
   NAD + Glycerol <=> H+ + NADH + D-Glyceraldehyde  (cytosol)
   Genes: OCPOBL_06535 or OCPOBL_15640 or OCPOBL_23490
   KEGG R01036; MetaNetX MNXR95709

3. Retinol:NAD+ oxidoreductase, EC 1.1.1.1
   NAD + Retinol <=> H+ + NADH + Retinal  (cytosol)
   Genes: OCPOBL_06535 or OCPOBL_15640
   KEGG R02124; MetaNetX MNXR103439

4. Propane-1,3-diol:NAD+ 1-oxidoreductase, EC 1.1.1.1
   H+ + NADH + Propanal <=> NAD + Optal  (cytosol)
   Genes: OCPOBL_06535 or OCPOBL_10960 or OCPOBL_14770 or OCPOBL_15640 or OCPOBL_18875
   KEGG R02377; MetaNetX MNXR95727

5. Phenylethylalcohol:NAD+ oxidoreductase, EC 1.1.1.1
   NAD + 2-phenylethanol <=> H+ + NADH + alpha-Tolualdehyde  (cytosol)
   Genes: OCPOBL_06535 or OCPOBL_15640
   KEGG R02611; MetaNetX MNXR95722

6. 4-Hydroxyphenylethanol:NAD+ oxidoreductase, EC 1.1.1.1
   NAD + Tyrosol <=> H+ + NADH + 4-Hydroxyphenylacetaldehyde  (cytosol)
   Genes: OCPOBL_06535 or OCPOBL_15640
   KEGG R04304; MetaNetX MNXR108795

7. rxn03282, EC 1.1.1.1
   NAD + 5beta-Cholestane-3alpha,7alpha,26-triol <=> H+ + NADH + 3alpha,7alpha-Dihydroxy-5beta-cholestan-26-al  (cytosol)
   Genes: OCPOBL_06535 or OCPOBL_15640
   KEGG R04805; MetaNetX MNXR109129

8. 3,4-Dihydroxyphenylethyleneglycol:NAD+ oxidoreductase, EC 1.1.1.1
   NAD + 3,4-Dihydroxyphenylethyleneglycol <=> H+ + NADH + 3,4-Dihydroxymandelaldehyde  (cytosol)
   Genes: OCPOBL_06535 or OCPOBL_15640
   KEGG R04880; MetaNetX MNXR94833

9. 3-Methylbutanol:NAD(P) oxidoreductase, EC 1.1.1.1
   NAD + Isoamyl alcohol <=> H+ + NADH + 3-Methylbutanal  (cytosol)
   Genes: OCPOBL_06535 or OCPOBL_15640
   MetaNetX MNXR95720

10. 1-hydroxymethylnaphthalene:NAD+ oxidoreductase, EC 1.1.1.1
   NAD + 1-Naphthalenemethanol <=> H+ + NADH + 1-Naphthaldehyde  (cytosol)
   Genes: OCPOBL_06535 or OCPOBL_15640
   KEGG R06917; MetaNetX MNXR110642

11. (2-naphthyl)methanol:NAD+ oxidoreductase, EC 1.1.1.1
   NAD + (2-Naphthyl)methanol <=> H+ + NADH + 2-Naphthaldehyde  (cytosol)
   Genes: OCPOBL_06535 or OCPOBL_15640
   KEGG R06927; MetaNetX MNXR110652

12. Trichloroethanol:NAD+ oxidoreductase, EC 1.1.1.1
   H+ + NADH + Chloral hydrate => H2O + NAD + Trichloroethanol  (cytosol)
   Genes: OCPOBL_06535 or OCPOBL_15640
   KEGG R07105; MetaNetX MNXR110813

13. alcophosphamide:NAD+ oxidoreductase, EC 1.1.1.1
   H+ + NADH + Aldophosphamide <=> NAD + Alcophosphamide  (cytosol)
   Genes: OCPOBL_06535 or OCPOBL_15640
   KEGG R08281; MetaNetX MNXR111836

14. 2-phenyl-1,3-propanediol monocarbamate:NAD+ oxidoreductase, EC 1.1.1.1
   NAD + 2-Phenyl-1,3-propanediol monocarbamate <=> H+ + NADH + 3-Carbamoyl-2-phenylpropionaldehyde  (cytosol)
   Genes: OCPOBL_06535 or OCPOBL_15640
   KEGG R08306; MetaNetX MNXR111858

15. 4-hydroxy-5-phenyltetrahydro-1,3-oxazin-2-one:NAD+ oxidoreductase, EC 1.1.1.1
   NAD + 4-Hydroxy-5-phenyltetrahydro-1,3-oxazin-2-one <=> H+ + NADH + 5-Phenyl-1,3-oxazinane-2,4-dione  (cytosol)
   Genes: OCPOBL_06535 or OCPOBL_15640
   KEGG R08310; MetaNetX MNXR111862

16. trans-3-Chloro-2-propene-1-ol:NAD+ oxidoreductase, EC 1.1.1.1
   NAD + trans-3-Chloro-2-propene-1-ol <=> H+ + NADH + 3-Chloroallyl aldehyde  (cytosol)
   Genes: OCPOBL_06535 or OCPOBL_15640
   KEGG R05233; MetaNetX MNXR109409

17. cis-3-Chloro-2-propene-1-ol:NAD+ oxidoreductase, EC 1.1.1.1
   NAD + cis-3-Chloro-2-propene-1-ol <=> H+ + NADH + cis-3-Chloroallyl aldehyde  (cytosol)
   Genes: OCPOBL_06535 or OCPOBL_15640
   KEGG R05234; MetaNetX MNXR109410

Genes: OCPOBL_06535, OCPOBL_15640, OCPOBL_23490, OCPOBL_10960, OCPOBL_14770, OCPOBL_18875

Subsystem: pyruvate fermentation to ethanol II